Fatty acid elongation in Intrasporangium chromatireducens Q5-1
Subsystem of 584657.9 (emmamglass/ProbioticsAndWomensHealth), a genome-scale metabolic model of Intrasporangium chromatireducens Q5-1. It holds 21 reactions and 27 genes.
The model file names no subsystems; reactions are grouped by the subsystem or pathway that their identifiers have in BiGG, VMH, KEGG or MetaCyc, so a group may be only a fragment of its pathway.
Identifiers like fgu:SD28_06830 are KEGG genes, often of other species, which seem to stand in for this genome's matching genes.

1. 3-Hydroxyacyl-Coa Dehydrogenase (C16:0) (rxn34739_c), EC 1.1.1.211, 1.1.1.35
   3-Oxopalmitoyl-CoA + NADH + H+ ⇌ (S)-3-Hydroxyhexadecanoyl-CoA + NAD  (cytosol)
   Genes: fgu:SD28_06830 or arw:MB46_11900 or cbw:RR42_s3042

2. Enoyl-Coa Hydratase (C16:0) (rxn34733_c), EC 4.2.1.17, 4.2.1.74
   (S)-3-Hydroxyhexadecanoyl-CoA ⇌ H2O + (2E)-Hexadecenoyl-CoA  (cytosol)
   Genes: myv:G155_24180 or toy:FO059_16070 or ica:Intca_0259 or fal:FRAAL4766 or nca:Noca_0802 or roa:Pd630_LPD06098 or arw:MB46_11900 or dex:HWD60_13890

3. 3-Hydroxyacyl-Coa Dehydrogenase (C10:0) (rxn34736_c), EC 1.1.1.211, 1.1.1.35
   3-Oxodecanoyl-CoA + NADH + H+ ⇌ (S)-Hydroxydecanoyl-CoA + NAD  (cytosol)
   Genes: fgu:SD28_06830 or cbw:RR42_s3042

4. Enoyl-Coa Hydratase (C10:0) (rxn34730_c), EC 4.2.1.17, 4.2.1.74
   (S)-Hydroxydecanoyl-CoA ⇌ H2O + (2E)-Decenoyl-CoA  (cytosol)
   Genes: myv:G155_24180 or toy:FO059_16070 or ica:Intca_0259 or fal:FRAAL4766 or nca:Noca_0802 or roa:Pd630_LPD06098 or arw:MB46_11900 or dex:HWD60_13890

5. 3-Hydroxyacyl-Coa Dehydrogenase (C12:0) (rxn34737_c), EC 1.1.1.211, 1.1.1.35
   3-Oxododecanoyl-CoA + NADH + H+ ⇌ (S)-3-Hydroxydodecanoyl-CoA + NAD  (cytosol)
   Genes: fgu:SD28_06830 or arw:MB46_11900 or cbw:RR42_s3042

6. Enoyl-Coa Hydratase (C12:0) (rxn34731_c), EC 4.2.1.17, 4.2.1.74
   (S)-3-Hydroxydodecanoyl-CoA ⇌ H2O + (2E)-Dodecenoyl-CoA  (cytosol)
   Genes: myv:G155_24180 or toy:FO059_16070 or ica:Intca_0259 or fal:FRAAL4766 or nca:Noca_0802 or roa:Pd630_LPD06098 or arw:MB46_11900 or dex:HWD60_13890

7. 3-Hydroxyacyl-Coa Dehydrogenase (C14:0) (rxn34738_c), EC 1.1.1.211, 1.1.1.35
   3-Oxotetradecanoyl-CoA + NADH + H+ ⇌ (S)-3-Hydroxytetradecanoyl-CoA + NAD  (cytosol)
   Genes: fgu:SD28_06830 or arw:MB46_11900 or cbw:RR42_s3042

8. Enoyl-Coa Hydratase (C14:0) (rxn34732_c), EC 4.2.1.17, 4.2.1.74
   (S)-3-Hydroxytetradecanoyl-CoA ⇌ H2O + (2E)-Tetradecenoyl-CoA  (cytosol)
   Genes: myv:G155_24180 or toy:FO059_16070 or ica:Intca_0259 or fal:FRAAL4766 or nca:Noca_0802 or roa:Pd630_LPD06098 or arw:MB46_11900 or dex:HWD60_13890

9. 3-ketoacyl-CoA thiolase (rxn19982_c), EC 2.3.1.16
   CoA + 3-Oxododecanoyl-CoA ⇌ Acetyl-CoA + Decanoyl-CoA  (cytosol)
   Genes: muz:H4N58_00595 or psul:AU252_00950 or rha:RHA1_ro02294 or satk:SA2016_3878 or rop:ROP_45830

10. Acetyl-Coa C-Acyltransferase, Putative / 3-Ketoacyl-Coa Thiolase, Putative (rxn19980_c), EC 2.3.1.16, 2.3.1.9
   Acetyl-CoA + Butyryl-CoA ⇌ CoA + 3-Oxohexanoyl-CoA  (cytosol)
   Genes: muz:H4N58_00595 or ica:Intca_1413 or amq:AMETH_4504 or psul:AU252_00950 or ica:Intca_1890 or rha:RHA1_ro02294 or aeb:C6I20_02415 or pdx:Psed_1715 or aaq:AOC05_11280 or satk:SA2016_3878 or ica:Intca_0938 or ica:Intca_2410 or rop:ROP_45830 or mhas:MHAS_00806 or cnc:CNE_BB1p04700

11. 3-Hydroxyacyl-Coa Dehydrogenase (C6:0) (rxn34734_c), EC 1.1.1.211, 1.1.1.35
   3-Oxohexanoyl-CoA + NADH + H+ ⇌ (S)-Hydroxyhexanoyl-CoA + NAD  (cytosol)
   Genes: fgu:SD28_06830 or arw:MB46_11900 or cbw:RR42_s3042

12. Enoyl-Coa Hydratase (C6:0) (rxn34728_c), EC 4.2.1.-, 4.2.1.17, 4.2.1.74
   (S)-Hydroxyhexanoyl-CoA ⇌ H2O + (2E)-Hexenoyl-CoA  (cytosol)
   Genes: myv:G155_24180 or toy:FO059_16070 or ica:Intca_0259 or fal:FRAAL4766 or nca:Noca_0802 or roa:Pd630_LPD06098 or arw:MB46_11900 or dex:HWD60_13890

13. 3-ketoacyl-CoA thiolase (rxn19979_c), EC 2.3.1.155, 2.3.1.16
   CoA + 3-Oxopalmitoyl-CoA ⇌ Acetyl-CoA + Myristoyl-CoA  (cytosol)
   Genes: muz:H4N58_00595 or psul:AU252_00950 or rha:RHA1_ro02294 or satk:SA2016_3878 or rop:ROP_45830

14. Acetyl-Coa C-Acyltransferase, Putative / 3-Ketoacyl-Coa Thiolase, Putative (rxn19989_c), EC 2.3.1.16
   Acetyl-CoA + Hexanoyl-CoA ⇌ CoA + 3-Oxooctanoyl-CoA  (cytosol)
   Genes: muz:H4N58_00595 or psul:AU252_00950 or rha:RHA1_ro02294 or satk:SA2016_3878 or rop:ROP_45830

15. 3-Hydroxyacyl-Coa Dehydrogenase (C8:0) (rxn34735_c), EC 1.1.1.211, 1.1.1.35
   3-Oxooctanoyl-CoA + NADH + H+ ⇌ (S)-Hydroxyoctanoyl-CoA + NAD  (cytosol)
   Genes: fgu:SD28_06830 or arw:MB46_11900 or cbw:RR42_s3042

16. Enoyl-Coa Hydratase (C8:0) (rxn34729_c), EC 4.2.1.17, 4.2.1.74
   (S)-Hydroxyoctanoyl-CoA ⇌ H2O + (2E)-Octenoyl-CoA  (cytosol)
   Genes: myv:G155_24180 or toy:FO059_16070 or ica:Intca_0259 or fal:FRAAL4766 or nca:Noca_0802 or roa:Pd630_LPD06098 or arw:MB46_11900 or dex:HWD60_13890

17. 3-ketoacyl-CoA thiolase (rxn19986_c), EC 2.3.1.16
   CoA + 3-Oxotetradecanoyl-CoA ⇌ Acetyl-CoA + Lauroyl-CoA  (cytosol)
   Genes: muz:H4N58_00595 or psul:AU252_00950 or rha:RHA1_ro02294 or satk:SA2016_3878 or rop:ROP_45830

18. 3-ketoacyl-CoA thiolase (rxn19988_c), EC 2.3.1.16
   CoA + 3-Oxodecanoyl-CoA ⇌ Acetyl-CoA + Octanoyl-CoA  (cytosol)
   Genes: muz:H4N58_00595 or psul:AU252_00950 or rha:RHA1_ro02294 or satk:SA2016_3878 or rop:ROP_45830

19. Palmitoyl-Coa Deacylase (rxn20503_c), EC 3.1.2.2, 3.1.2.22
   H2O + Palmitoyl-CoA → CoA + H+ + Palmitate  (cytosol)
   Genes: btrm:SAMEA390648703321

20. (3S)-3-Hydroxyacyl-CoA hydro-lyase (rxn06216_c), EC 4.2.1.-, 4.2.1.134, 4.2.1.17
   (S)-3-Hydroxyacyl-CoA ⇌ H2O + trans-2-Enoyl-CoA  (cytosol)
   Genes: dex:HWD60_13890

21. (3R)-3-Hydroxyacyl-CoA:NADP+ oxidoreductase (rxn06038_c), EC 1.1.1.330, 1.1.1.36
   (R)-3-Hydroxyacyl-CoA + NADP ⇌ 3-Oxoacyl-CoA + NADPH + H+  (cytosol)
   Genes: tpro:Ga0080559_TMP2359

Genes: fgu:SD28_06830, arw:MB46_11900, cbw:RR42_s3042, muz:H4N58_00595, psul:AU252_00950, rha:RHA1_ro02294, satk:SA2016_3878, rop:ROP_45830, ica:Intca_1413, amq:AMETH_4504, ica:Intca_1890, aeb:C6I20_02415, pdx:Psed_1715, aaq:AOC05_11280, ica:Intca_0938, ica:Intca_2410, mhas:MHAS_00806, cnc:CNE_BB1p04700, myv:G155_24180, toy:FO059_16070, ica:Intca_0259, fal:FRAAL4766, nca:Noca_0802, roa:Pd630_LPD06098, dex:HWD60_13890, btrm:SAMEA390648703321, tpro:Ga0080559_TMP2359